Pathway: Microbial metabolism in diverse environments - Malassezia globosa
KEGG pathway mgl01120
Organism: Malassezia globosa (Eukaryotes > Fungi > Basidiomycetes > Malasseziomycetes)
Derived from the reference map by orthology, which does not show that the pathway is active here.
Class: Pathway map

[Pentose phosphate pathway (Pentose phosphate cycle) (module M00004, complete in this genome)]
(1) beta-D-Glucose 6-phosphate <=> D-Glucono-1,5-lactone 6-phosphate. beta-D-Glucose 6-phosphate + NADP+ <=> D-Glucono-1,5-lactone 6-phosphate + NADPH + H+ (R02736, EC 1.1.1.363, 1.1.1.49). Catalysed by glucose-6-phosphate 1-dehydrogenase: MGL_3189. Alternatively: beta-D-Glucose 6-phosphate + NAD+ <=> D-Glucono-1,5-lactone 6-phosphate + NADH + H+ (R10907, EC 1.1.1.363). Catalysed by glucose-6-phosphate 1-dehydrogenase: MGL_3189.
(2) D-Glucono-1,5-lactone 6-phosphate <=> 6-Phospho-D-gluconate. D-Glucono-1,5-lactone 6-phosphate + H2O <=> 6-Phospho-D-gluconate (R02035, EC 3.1.1.31). Catalysed by 6-phosphogluconolactonase: MGL_2040.
(3) 6-Phospho-D-gluconate <=> D-Ribulose 5-phosphate. 6-Phospho-D-gluconate + NADP+ <=> D-Ribulose 5-phosphate + CO2 + NADPH + H+ (R01528, EC 1.1.1.44). Catalysed by 6-phosphogluconate dehydrogenase: MGL_3885. Alternatively: 6-Phospho-D-gluconate + NAD+ <=> D-Ribulose 5-phosphate + CO2 + NADH + H+ (R10221, EC 1.1.1.343). Catalysed by 6-phosphogluconate dehydrogenase: MGL_3885.
(4) D-Ribulose 5-phosphate <=> D-Xylulose 5-phosphate (R01529, EC 5.1.3.1). Catalysed by ribulose-phosphate 3-epimerase: MGL_1861.
(5) From the product of step 3: D-Ribulose 5-phosphate <=> D-Ribose 5-phosphate. D-Ribose 5-phosphate <=> D-Ribulose 5-phosphate (R01056, EC 5.3.1.6). Catalysed by ribose 5-phosphate isomerase A: MGL_3095.
(6) D-Ribose 5-phosphate + D-Xylulose 5-phosphate <=> Sedoheptulose 7-phosphate + D-Glyceraldehyde 3-phosphate. Sedoheptulose 7-phosphate + D-Glyceraldehyde 3-phosphate <=> D-Ribose 5-phosphate + D-Xylulose 5-phosphate (R01641, EC 2.2.1.1). Catalysed by transketolase: MGL_1092.
(7) Sedoheptulose 7-phosphate + D-Glyceraldehyde 3-phosphate <=> D-Erythrose 4-phosphate + D-Fructose 6-phosphate (R08575, EC 2.2.1.2). Catalysed by transaldolase: MGL_4076.
(8) D-Erythrose 4-phosphate + D-Xylulose 5-phosphate <=> D-Fructose 6-phosphate + D-Glyceraldehyde 3-phosphate. D-Fructose 6-phosphate + D-Glyceraldehyde 3-phosphate <=> D-Erythrose 4-phosphate + D-Xylulose 5-phosphate (R01067, EC 2.2.1.1). Catalysed by transketolase: MGL_1092.
(9) D-Fructose 6-phosphate <=> alpha-D-Glucose 6-phosphate. alpha-D-Glucose 6-phosphate <=> D-Fructose 6-phosphate (R13199, EC 5.3.1.9). Catalysed by glucose-6-phosphate isomerase: MGL_0511.
(10) alpha-D-Glucose 6-phosphate <=> beta-D-Glucose 6-phosphate (R02739, EC 5.3.1.9). Catalysed by glucose-6-phosphate isomerase: MGL_0511.

[Assimilatory sulfate reduction, sulfate => H2S (module M00176, complete in this genome)]
(1) Sulfate <=> Adenylyl sulfate. ATP + Sulfate <=> Diphosphate + Adenylyl sulfate (R00529, EC 2.7.7.4). Catalysed by sulfate adenylyltransferase: MGL_1619.
(2) Adenylyl sulfate <=> 3'-Phosphoadenylyl sulfate. ATP + Adenylyl sulfate <=> ADP + 3'-Phosphoadenylyl sulfate (R00509, EC 2.7.1.25). Catalysed by adenylylsulfate kinase: MGL_0190.
(3) 3'-Phosphoadenylyl sulfate <=> Sulfite. Thioredoxin + 3'-Phosphoadenylyl sulfate <=> Thioredoxin disulfide + Sulfite + Adenosine 3',5'-bisphosphate (R02021, EC 1.8.4.8). Catalysed by phosphoadenosine phosphosulfate reductase: MGL_4039.
(4) Sulfite <=> Hydrogen sulfide. Hydrogen sulfide + 3 NADP+ + 3 H2O <=> Sulfite + 3 NADPH + 3 H+ (R00858, EC 1.8.1.2). Catalysed by sulfite reductase (NADPH) flavoprotein alpha-component: MGL_3047; sulfite reductase (NADPH) hemoprotein beta-component: MGL_0080.

[Reductive pentose phosphate cycle (Calvin cycle) (module M00165, partly present)]
(1) CO2 + D-Ribulose 1,5-bisphosphate <=> 3-Phospho-D-glycerate. Reaction R00024. No gene is listed for this step.
(2) 3-Phospho-D-glycerate <=> 3-Phospho-D-glyceroyl phosphate. ATP + 3-Phospho-D-glycerate <=> ADP + 3-Phospho-D-glyceroyl phosphate (R01512, EC 2.7.2.3). Catalysed by phosphoglycerate kinase: MGL_4179.
(3) 3-Phospho-D-glyceroyl phosphate <=> D-Glyceraldehyde 3-phosphate. D-Glyceraldehyde 3-phosphate + Orthophosphate + NAD+ <=> 3-Phospho-D-glyceroyl phosphate + NADH + H+ (R01061, EC 1.2.1.12). Catalysed by glyceraldehyde 3-phosphate dehydrogenase (phosphorylating): MGL_0961.
(4) D-Glyceraldehyde 3-phosphate <=> Glycerone phosphate (R01015, EC 5.3.1.1). Catalysed by triosephosphate isomerase (TIM): MGL_0647.
(5) D-Glyceraldehyde 3-phosphate + Glycerone phosphate <=> D-Fructose 1,6-bisphosphate. D-Fructose 1,6-bisphosphate <=> Glycerone phosphate + D-Glyceraldehyde 3-phosphate (R01068, EC 4.1.2.13). Catalysed by fructose-bisphosphate aldolase, class II: MGL_2217.
(6) D-Fructose 1,6-bisphosphate <=> D-Fructose 6-phosphate. D-Fructose 1,6-bisphosphate + H2O <=> D-Fructose 6-phosphate + Orthophosphate (R00762, EC 3.1.3.11). Catalysed by fructose-1,6-bisphosphatase I: MGL_0335.
(7) D-Fructose 6-phosphate + D-Glyceraldehyde 3-phosphate <=> D-Erythrose 4-phosphate + D-Xylulose 5-phosphate. Reaction R01067 (MGL_1092), as in step 8 of module M00004.
(8) D-Erythrose 4-phosphate + Glycerone phosphate <=> Sedoheptulose 1,7-bisphosphate. Sedoheptulose 1,7-bisphosphate <=> Glycerone phosphate + D-Erythrose 4-phosphate (R01829, EC 4.1.2.13). Catalysed by fructose-bisphosphate aldolase, class II: MGL_2217.
(9) From the product of step 7: D-Erythrose 4-phosphate + D-Fructose 6-phosphate <=> Sedoheptulose 7-phosphate + D-Glyceraldehyde 3-phosphate. Reaction R08575 (MGL_4076), as in step 7 of module M00004.
(10) From the product of step 8: Sedoheptulose 1,7-bisphosphate <=> Sedoheptulose 7-phosphate. Reaction R01845. No gene is listed for this step.
(11) Sedoheptulose 7-phosphate + D-Glyceraldehyde 3-phosphate <=> D-Ribose 5-phosphate + D-Xylulose 5-phosphate. Reaction R01641 (MGL_1092), as in step 6 of module M00004.
(12) D-Ribose 5-phosphate <=> D-Ribulose 5-phosphate. Reaction R01056 (MGL_3095), as in step 5 of module M00004.
(13) From the product of step 11: D-Xylulose 5-phosphate <=> D-Ribulose 5-phosphate. Reaction R01529 (MGL_1861), as in step 4 of module M00004.
(14) D-Ribulose 5-phosphate <=> D-Ribulose 1,5-bisphosphate. Reaction R01523. No gene is listed for this step.

[C4-dicarboxylic acid cycle, phosphoenolpyruvate carboxykinase type (module M00170, partly present)]
(1) Phosphoenolpyruvate <=> Oxaloacetate. Reaction R00345. No gene is listed for this step.
(2) Oxaloacetate <=> L-Aspartate. L-Aspartate + 2-Oxoglutarate <=> Oxaloacetate + L-Glutamate (R00355, EC 2.6.1.1). Catalysed by aspartate aminotransferase, cytoplasmic: MGL_3528; aspartate aminotransferase, mitochondrial: MGL_0869.
(3) L-Aspartate <=> Oxaloacetate. Reaction R00355 (MGL_3528, MGL_0869), as in step 2 of module M00170.
(4) Oxaloacetate <=> Phosphoenolpyruvate. ATP + Oxaloacetate <=> ADP + Phosphoenolpyruvate + CO2 (R00341, EC 4.1.1.49). Catalysed by phosphoenolpyruvate carboxykinase (ATP): MGL_1615.

[Further reactions]
3-Hydroxypropionyl-CoA <=> Propenoyl-CoA. 3-Hydroxypropionyl-CoA <=> Propenoyl-CoA + H2O (R03045, EC 4.2.1.17). Catalysed by enoyl-CoA hydratase: MGL_0414.
Succinate <=> Fumarate. Quinone + Succinate <=> Hydroquinone + Fumarate (R02164, EC 1.3.5.1). Catalysed by succinate dehydrogenase (ubiquinone) flavoprotein subunit: MGL_3463; succinate dehydrogenase (ubiquinone) iron-sulfur subunit: MGL_3104; succinate dehydrogenase (ubiquinone) cytochrome b560 subunit: MGL_0528; succinate dehydrogenase (ubiquinone) membrane anchor subunit: MGL_2021.
Fumarate <=> (S)-Malate. (S)-Malate <=> Fumarate + H2O (R01082, EC 4.2.1.2). Catalysed by fumarate hydratase, class II: MGL_1776.
Crotonoyl-CoA <=> (S)-3-Hydroxybutanoyl-CoA. (S)-3-Hydroxybutanoyl-CoA <=> Crotonoyl-CoA + H2O (R03026, EC 4.2.1.17). Catalysed by enoyl-CoA hydratase: MGL_0414.
(S)-3-Hydroxybutanoyl-CoA <=> Acetoacetyl-CoA. (S)-3-Hydroxybutanoyl-CoA + NAD+ <=> Acetoacetyl-CoA + NADH + H+ (R01975, EC 1.1.1.35). Catalysed by 3-hydroxyacyl-CoA dehydrogenase: MGL_2947.
Acetoacetyl-CoA <=> Acetyl-CoA. 2 Acetyl-CoA <=> CoA + Acetoacetyl-CoA (R00238, EC 2.3.1.9). Catalysed by acetyl-CoA C-acetyltransferase: MGL_0566.
Pyruvate <=> Oxaloacetate. ATP + Pyruvate + HCO3- <=> ADP + Orthophosphate + Oxaloacetate (R00344, EC 6.4.1.1). Catalysed by pyruvate carboxylase: MGL_2649.
Oxaloacetate <=> (S)-Malate. (S)-Malate + NAD+ <=> Oxaloacetate + NADH + H+ (R00342, EC 1.1.1.37). Catalysed by malate dehydrogenase: MGL_2703, MGL_3809.
2-Oxoglutarate <=> Isocitrate. Isocitrate + NADP+ <=> 2-Oxoglutarate + CO2 + NADPH + H+ (R00267, EC 1.1.1.42). Catalysed by isocitrate dehydrogenase: MGL_1821.
Isocitrate <=> cis-Aconitate. Isocitrate <=> cis-Aconitate + H2O (R01900, EC 4.2.1.3). Catalysed by aconitate hydratase: MGL_4035.
cis-Aconitate <=> Citrate. Citrate <=> cis-Aconitate + H2O (R01325, EC 4.2.1.3). Catalysed by aconitate hydratase: MGL_4035.
2-Oxoglutarate + Acetyl-CoA <=> (R)-2-Hydroxybutane-1,2,4-tricarboxylate. Acetyl-CoA + H2O + 2-Oxoglutarate <=> (R)-2-Hydroxybutane-1,2,4-tricarboxylate + CoA (R00271, EC 2.3.3.14). Catalysed by homocitrate synthase: MGL_3987.
(R)-2-Hydroxybutane-1,2,4-tricarboxylate <=> (Z)-But-1-ene-1,2,4-tricarboxylate. (R)-2-Hydroxybutane-1,2,4-tricarboxylate <=> (Z)-But-1-ene-1,2,4-tricarboxylate + H2O (R03444, EC 4.2.1.-). Catalysed by homoaconitase: MGL_0395.
(Z)-But-1-ene-1,2,4-tricarboxylate <=> Homoisocitrate. Homoisocitrate <=> (Z)-But-1-ene-1,2,4-tricarboxylate + H2O (R04371, EC 4.2.1.36). Catalysed by homoaconitate hydratase: MGL_3298.
Homoisocitrate <=> 2-Oxoadipate. Homoisocitrate + NAD+ <=> 2-Oxoadipate + CO2 + NADH + H+ (R01934, EC 1.1.1.87). Catalysed by homoisocitrate dehydrogenase: MGL_3003.
Oxaloacetate + Acetyl-CoA <=> Citrate. Citrate + CoA <=> Acetyl-CoA + H2O + Oxaloacetate (R00351, EC 2.3.3.1, 2.3.3.5). Catalysed by citrate synthase: MGL_0320.
Isocitrate <=> Oxalosuccinate. Isocitrate + NADP+ <=> Oxalosuccinate + NADPH + H+ (R01899, EC 1.1.1.42). Catalysed by isocitrate dehydrogenase: MGL_1821.
Oxalosuccinate <=> 2-Oxoglutarate. Oxalosuccinate <=> 2-Oxoglutarate + CO2 (R00268, EC 1.1.1.42). Catalysed by isocitrate dehydrogenase: MGL_1821.
5-Oxopentanoate <=> Glutarate. 5-Oxopentanoate + NAD+ + H2O <=> Glutarate + NADH + H+ (R02401, EC 1.2.1.20). Catalysed by succinate-semialdehyde dehydrogenase / glutarate-semialdehyde dehydrogenase: MGL_2098.
Glycine <=> L-Serine. 5,10-Methylenetetrahydrofolate + Glycine + H2O <=> Tetrahydrofolate + L-Serine (R00945, EC 2.1.2.1). Catalysed by glycine hydroxymethyltransferase: MGL_3538.
L-Serine <=> Hydroxypyruvate. L-Serine + Glyoxylate <=> Hydroxypyruvate + Glycine (R00588, EC 2.6.1.45). Catalysed by alanine-glyoxylate transaminase / serine-glyoxylate transaminase / serine-pyruvate transaminase: MGL_0855.
Hydroxypyruvate <=> D-Glycerate. D-Glycerate + NAD+ <=> Hydroxypyruvate + NADH + H+ (R01388, EC 1.1.1.26, 1.1.1.81). Catalysed by glyoxylate reductase: MGL_2118; glyoxylate/hydroxypyruvate reductase: MGL_3541.
2-Phospho-D-glycerate <=> Phosphoenolpyruvate. 2-Phospho-D-glycerate <=> Phosphoenolpyruvate + H2O (R00658, EC 4.2.1.11). Catalysed by enolase 1/2/3: MGL_1348.
5-Carboxy-2-pentenoyl-CoA <=> (3S)-3-Hydroxyadipyl-CoA. 5-Carboxy-2-pentenoyl-CoA + H2O <=> (3S)-3-Hydroxyadipyl-CoA (R06942, EC 4.2.1.17). Catalysed by enoyl-CoA hydratase: MGL_0414.
(3S)-3-Hydroxyadipyl-CoA <=> 3-Oxoadipyl-CoA. (3S)-3-Hydroxyadipyl-CoA + NAD+ <=> 3-Oxoadipyl-CoA + NADH + H+ (R06941, EC 1.1.1.35). Catalysed by 3-hydroxyacyl-CoA dehydrogenase: MGL_2947.
Pyruvate <=> L-Alanine. L-Alanine + 2-Oxoglutarate <=> Pyruvate + L-Glutamate (R00258, EC 2.6.1.2). Catalysed by alanine transaminase: MGL_3609.
Acetate <=> Acetyl-CoA. ATP + Acetate + CoA <=> AMP + Diphosphate + Acetyl-CoA (R00235, EC 6.2.1.1). Catalysed by acetyl-CoA synthetase: MGL_0349.
Formate + Tetrahydrofolate <=> 10-Formyltetrahydrofolate. Tetrahydrofolate + Formate + ATP <=> ADP + Orthophosphate + 10-Formyltetrahydrofolate (R00943, EC 6.3.4.3). Catalysed by methylenetetrahydrofolate dehydrogenase (NADP+) / methenyltetrahydrofolate cyclohydrolase / formyltetrahydrofolate synthetase: MGL_2903.
10-Formyltetrahydrofolate <=> 5,10-Methenyltetrahydrofolate. 5,10-Methenyltetrahydrofolate + H2O <=> 10-Formyltetrahydrofolate + H+ (R01655, EC 3.5.4.9). Catalysed by methylenetetrahydrofolate dehydrogenase (NADP+) / methenyltetrahydrofolate cyclohydrolase / formyltetrahydrofolate synthetase: MGL_2903.
5,10-Methenyltetrahydrofolate <=> 5,10-Methylenetetrahydrofolate. 5,10-Methylenetetrahydrofolate + NADP+ <=> 5,10-Methenyltetrahydrofolate + NADPH (R01220, EC 1.5.1.5). Catalysed by methylenetetrahydrofolate dehydrogenase (NADP+) / methenyltetrahydrofolate cyclohydrolase / formyltetrahydrofolate synthetase: MGL_2903.
(2R)-3-Sulfolactate <=> 3-Sulfopyruvate. (2R)-3-Sulfolactate + NAD+ <=> 3-Sulfopyruvate + NADH + H+ (R07136, EC 1.1.1.37). Catalysed by malate dehydrogenase: MGL_2703, MGL_3809.
L-Aspartate <=> 4-Phospho-L-aspartate. ATP + L-Aspartate <=> ADP + 4-Phospho-L-aspartate (R00480, EC 2.7.2.4). Catalysed by aspartate kinase: MGL_4205.
4-Phospho-L-aspartate <=> L-Aspartate 4-semialdehyde. L-Aspartate 4-semialdehyde + Orthophosphate + NADP+ <=> 4-Phospho-L-aspartate + NADPH + H+ (R02291, EC 1.2.1.11). Catalysed by aspartate-semialdehyde dehydrogenase: MGL_3740.
Glycerone <=> Glycerone phosphate. ATP + Glycerone <=> ADP + Glycerone phosphate (R01011, EC 2.7.1.29). Catalysed by triose/dihydroxyacetone kinase / FAD-AMP lyase (cyclizing): MGL_0770.
D-Fructose 6-phosphate <=> D-Fructose 1,6-bisphosphate. ATP + D-Fructose 6-phosphate <=> ADP + D-Fructose 1,6-bisphosphate (R00756, EC 2.7.1.11). Catalysed by 6-phosphofructokinase 1: MGL_0801.
(S)-Malate <=> Pyruvate + CO2. (S)-Malate + NADP+ <=> Pyruvate + CO2 + NADPH + H+ (R00216, EC 1.1.1.40). Catalysed by malate dehydrogenase (oxaloacetate-decarboxylating)(NADP+): MGL_2702.
2-Methylcitrate <=> (Z)-But-2-ene-1,2,3-tricarboxylate. 2-Methylcitrate <=> (Z)-But-2-ene-1,2,3-tricarboxylate + H2O (R04424, EC 4.2.1.79). Catalysed by 2-methylcitrate dehydratase: MGL_1596.
Acetaldehyde <=> Acetate. Acetaldehyde + NAD+ + H2O <=> Acetate + NADH + H+ (R00710, EC 1.2.1.3). Catalysed by aldehyde dehydrogenase (NAD+): MGL_1733, MGL_3017.
Glycolate <=> Glyoxylate. Glycolate + NADP+ <=> Glyoxylate + NADPH + H+ (R00465, EC 1.1.1.79). Catalysed by glyoxylate/hydroxypyruvate reductase: MGL_3541.
Glycolate <=> Glyoxylate. Glycolate + NAD+ <=> Glyoxylate + NADH + H+ (R00717, EC 1.1.1.26). Catalysed by glyoxylate reductase: MGL_2118.
Succinate <=> Succinyl-CoA. ITP + Succinate + CoA <=> IDP + Orthophosphate + Succinyl-CoA (R00727, EC 6.2.1.4). Catalysed by succinyl-CoA synthetase alpha subunit: MGL_2351; succinyl-CoA synthetase beta subunit: MGL_3165.
(S)-Malate <=> Glyoxylate. (S)-Malate + CoA <=> Acetyl-CoA + H2O + Glyoxylate (R00472, EC 2.3.3.9). Catalysed by malate synthase: MGL_1342.
Pyruvate <=> Phosphoenolpyruvate. ATP + Pyruvate <=> ADP + Phosphoenolpyruvate (R00200, EC 2.7.1.40). Catalysed by pyruvate kinase: MGL_3294.
Pyruvate <=> Acetyl-CoA. Pyruvate + CoA + NAD+ <=> Acetyl-CoA + CO2 + NADH + H+ (R00209, EC 1.2.1.104). Catalysed by pyruvate dehydrogenase E1 component subunit alpha: MGL_2023; pyruvate dehydrogenase E1 component subunit beta: MGL_2210; dihydrolipoyl dehydrogenase: MGL_0980; pyruvate dehydrogenase E2 component (dihydrolipoyllysine-residue acetyltransferase): MGL_0893.
Succinate semialdehyde <=> Succinate. Succinate semialdehyde + NAD+ + H2O <=> Succinate + NADH + H+ (R00713, EC 1.2.1.16). Catalysed by succinate-semialdehyde dehydrogenase / glutarate-semialdehyde dehydrogenase: MGL_2098.
Succinate semialdehyde <=> Succinate. Succinate semialdehyde + NADP+ + H2O <=> Succinate + NADPH + H+ (R00714, EC 1.2.1.16, 1.2.1.79). Catalysed by succinate-semialdehyde dehydrogenase / glutarate-semialdehyde dehydrogenase: MGL_2098.
L-Glutamate <=> L-Glutamine. 2 L-Glutamate + NAD+ <=> L-Glutamine + 2-Oxoglutarate + NADH + H+ (R00093, EC 1.4.1.14). Catalysed by glutamate synthase (NADH): MGL_2017.
L-Glutamate <=> 2-Oxoglutarate. L-Glutamate + NAD+ + H2O <=> 2-Oxoglutarate + Ammonia + NADH + H+ (R00243, EC 1.4.1.2). Catalysed by glutamate dehydrogenase: MGL_1189.
2-Oxoglutarate <=> Succinyl-CoA. 2-Oxoglutarate + CoA + NAD+ <=> Succinyl-CoA + CO2 + NADH + H+ (R08549, EC 1.2.1.105). Catalysed by 2-oxoglutarate dehydrogenase E1 component: MGL_1190; dihydrolipoyl dehydrogenase: MGL_0980; 2-oxoglutarate dehydrogenase E2 component (dihydrolipoamide succinyltransferase): MGL_3132.
L-Glutamate <=> 4-Aminobutanoate. L-Glutamate <=> 4-Aminobutanoate + CO2 (R00261, EC 4.1.1.15). Catalysed by glutamate decarboxylase: MGL_2935, MGL_4226.
4-Aminobutanoate <=> Succinate semialdehyde. 4-Aminobutanoate + 2-Oxoglutarate <=> Succinate semialdehyde + L-Glutamate (R01648, EC 2.6.1.19). Catalysed by 4-aminobutyrate aminotransferase: MGL_2651.
L-Glutamate <=> L-Glutamyl-tRNA(Glu). tRNA(Glu) + L-Glutamate + ATP <=> L-Glutamyl-tRNA(Glu) + Diphosphate + AMP (R05578, EC 6.1.1.17). Catalysed by glutamyl-tRNA synthetase: MGL_2048, MGL_3314.
5-Aminolevulinate <=> Porphobilinogen. 2 5-Aminolevulinate <=> Porphobilinogen + 2 H2O (R00036, EC 4.2.1.24). Catalysed by porphobilinogen synthase: MGL_1296.
Porphobilinogen <=> Hydroxymethylbilane. 4 Porphobilinogen + H2O <=> Hydroxymethylbilane + 4 Ammonia (R00084, EC 2.5.1.61). Catalysed by hydroxymethylbilane synthase: MGL_1122.
Uroporphyrinogen III <=> Precorrin 2. 2 S-Adenosyl-L-methionine + Uroporphyrinogen III <=> 2 S-Adenosyl-L-homocysteine + Precorrin 2 (R03194, EC 2.1.1.107). Catalysed by uroporphyrin-III C-methyltransferase: MGL_0530.
Precorrin 2 <=> Sirohydrochlorin. Precorrin 2 + NAD+ <=> Sirohydrochlorin + NADH + H+ (R03947, EC 1.3.1.76). Catalysed by precorrin-2 dehydrogenase / sirohydrochlorin ferrochelatase: MGL_2195.
Isocitrate <=> Glyoxylate. Isocitrate <=> Succinate + Glyoxylate (R00479, EC 4.1.3.1). Catalysed by isocitrate/methylisocitrate lyase: MGL_0642, MGL_3419.
Isocitrate <=> 2-Oxoglutarate. Isocitrate + NAD+ <=> 2-Oxoglutarate + CO2 + NADH + H+ (R00709, EC 1.1.1.41). Catalysed by isocitrate dehydrogenase (NAD+): MGL_0301, MGL_0302.
3-Phospho-D-glycerate <=> 3-Phosphonooxypyruvate. 3-Phospho-D-glycerate + NAD+ <=> 3-Phosphonooxypyruvate + NADH + H+ (R01513, EC 1.1.1.95). Catalysed by D-3-phosphoglycerate dehydrogenase / 2-oxoglutarate reductase: MGL_1179.
D-Ribose 5-phosphate <=> 5-Phospho-alpha-D-ribose 1-diphosphate. ATP + D-Ribose 5-phosphate <=> AMP + 5-Phospho-alpha-D-ribose 1-diphosphate (R01049, EC 2.7.6.1). Catalysed by ribose-phosphate pyrophosphokinase: MGL_1386, MGL_2951.
L-Pipecolate <=> (S)-2,3,4,5-Tetrahydropyridine-2-carboxylate. L-Pipecolate + Oxygen <=> (S)-2,3,4,5-Tetrahydropyridine-2-carboxylate + Hydrogen peroxide (R02204, EC 1.5.3.7). Catalysed by sarcosine oxidase / L-pipecolate oxidase: MGL_2664.
Hydrogen sulfide + O-Acetyl-L-serine <=> Acetate + L-Cysteine. O-Acetyl-L-serine + Hydrogen sulfide <=> L-Cysteine + Acetate (R00897, EC 2.5.1.47). Catalysed by cysteine synthase: MGL_0374, MGL_1597; O-acetylhomoserine/O-acetylserine sulfhydrylase: MGL_1994.
L-Serine <=> 5,10-Methylenetetrahydromethanopterin. L-Serine + 5,6,7,8-Tetrahydromethanopterin <=> 5,10-Methylenetetrahydromethanopterin + Glycine + H2O (R09099, EC 2.1.2.1). Catalysed by glycine hydroxymethyltransferase: MGL_3538.
2-Phospho-D-glycerate <=> 3-Phospho-D-glycerate (R01518, EC 5.4.2.11). Catalysed by 2,3-bisphosphoglycerate-dependent phosphoglycerate mutase: MGL_0092.
alpha-D-Glucose 6-phosphate <=> beta-D-Fructose 6-phosphate (R02740, EC 5.3.1.9). Catalysed by glucose-6-phosphate isomerase: MGL_0511.
3-Fumarylpyruvate <=> Fumarate + Pyruvate. 3-Fumarylpyruvate + H2O <=> Fumarate + Pyruvate (R01085, EC 3.7.1.5). Catalysed by acylpyruvate hydrolase: MGL_2178.
Formate <=> CO2. Formate + NAD+ <=> H+ + CO2 + NADH (R00519, EC 1.17.1.9). Catalysed by formate dehydrogenase: MGL_4190.
S-(Hydroxymethyl)glutathione <=> S-Formylglutathione. S-(Hydroxymethyl)glutathione + NAD+ <=> S-Formylglutathione + NADH + H+ (R06983, EC 1.1.1.284). Catalysed by S-(hydroxymethyl)glutathione dehydrogenase / alcohol dehydrogenase: MGL_0044.
S-Formylglutathione <=> Formate. S-Formylglutathione + H2O <=> Formate + Glutathione (R00527, EC 3.1.2.12). Catalysed by S-formylglutathione hydrolase: MGL_3381.
5-Methyltetrahydrofolate <=> 5,10-Methylenetetrahydrofolate. 5-Methyltetrahydrofolate + NADP+ <=> 5,10-Methylenetetrahydrofolate + NADPH + H+ (R01224, EC 1.5.1.53). Catalysed by methylenetetrahydrofolate reductase (NADPH): MGL_3526, MGL_3786.
Urea <=> HCO3- + Ammonia. Urea + 2 H2O <=> HCO3- + 2 Ammonia (R13420, EC 3.5.1.5). Catalysed by urease: MGL_3929.
Ammonia <=> L-Glutamine. ATP + L-Glutamate + Ammonia <=> ADP + Orthophosphate + L-Glutamine (R00253, EC 6.3.1.2). Catalysed by glutamine synthetase: MGL_0450.
Acrylic acid <=> Acrylamide. Acrylic acid + Ammonia <=> Acrylamide + H2O (R05551, EC 3.5.1.4). Catalysed by amidase: MGL_3569.
Sulfate <=> Adenylyl sulfate. ADP + Sulfate <=> Orthophosphate + Adenylyl sulfate (R00530, EC 2.7.7.5). Catalysed by sulfate adenylyltransferase (ADP) / ATP adenylyltransferase: MGL_2181.
3'-Phosphoadenylyl sulfate <=> Adenylyl sulfate. 3'-Phosphoadenylyl sulfate + H2O <=> Adenylyl sulfate + Orthophosphate (R00508, EC 3.1.3.7). Catalysed by 3'(2'), 5'-bisphosphate nucleotidase: MGL_3385.
O-Succinyl-L-homoserine + Hydrogen sulfide <=> L-Homocysteine + Succinate (R01288, EC 2.5.1.48). Catalysed by cystathionine gamma-synthase: MGL_0526, MGL_0703.
Hydrogen sulfide <=> S-Sulfanylglutathione. Hydrogen sulfide + Glutathione + Quinone <=> S-Sulfanylglutathione + Hydroquinone (R11929, EC 1.8.5.8). Catalysed by eukaryotic sulfide quinone oxidoreductase: MGL_1275.
Thiosulfate <=> Sulfite. Thiosulfate + Cyanide ion <=> Sulfite + Thiocyanate (R01931, EC 2.8.1.1). Catalysed by thiosulfate/3-mercaptopyruvate sulfurtransferase: MGL_3957.
D-Glucose 1-phosphate <=> UDP-glucose. UTP + D-Glucose 1-phosphate <=> Diphosphate + UDP-glucose (R00289, EC 2.7.7.9). Catalysed by UTP--glucose-1-phosphate uridylyltransferase: MGL_1459.
UDP-glucose <=> UDP-glucuronate. UDP-glucose + H2O + 2 NAD+ <=> UDP-glucuronate + 2 NADH + 2 H+ (R00286, EC 1.1.1.22). Catalysed by UDPglucose 6-dehydrogenase: MGL_2955.
Ethanol <=> Acetaldehyde. Ethanol + NAD+ <=> Acetaldehyde + NADH + H+ (R00754, EC 1.1.1.1). Catalysed by S-(hydroxymethyl)glutathione dehydrogenase / alcohol dehydrogenase: MGL_0044.
D-Fructose 1-phosphate <=> Glycerone phosphate. D-Fructose 1-phosphate <=> Glycerone phosphate + D-Glyceraldehyde (R02568, EC 4.1.2.13). Catalysed by fructose-bisphosphate aldolase, class II: MGL_2217.
beta-D-Glucose <=> beta-D-Glucose 6-phosphate. ATP + beta-D-Glucose <=> ADP + beta-D-Glucose 6-phosphate (R01600, EC 2.7.1.1). Catalysed by hexokinase: MGL_1289.
alpha-D-Glucose <=> alpha-D-Glucose 6-phosphate. ATP + alpha-D-Glucose <=> ADP + alpha-D-Glucose 6-phosphate (R01786, EC 2.7.1.1). Catalysed by hexokinase: MGL_1289.
D-Glucose 1-phosphate <=> alpha-D-Glucose 6-phosphate (R00959, EC 5.4.2.2). Catalysed by phosphoglucomutase: MGL_1163.
Benzoyl phosphate <=> Benzoate. Benzoyl phosphate + H2O <=> Benzoate + Orthophosphate (R01421, EC 3.6.1.7). Catalysed by acylphosphatase: MGL_2377.
Pyridoxamine <=> Pyridoxal. Pyridoxamine + H2O + Oxygen <=> Pyridoxal + Ammonia + Hydrogen peroxide (R01710, EC 1.4.3.5). Catalysed by pyridoxamine 5'-phosphate oxidase: MGL_1830.
Pyridoxine <=> Pyridoxal. Pyridoxine + Oxygen <=> Pyridoxal + Hydrogen peroxide (R01711, EC 1.4.3.5). Catalysed by pyridoxamine 5'-phosphate oxidase: MGL_1830.
L-Homoserine <=> O-Phospho-L-homoserine. ATP + L-Homoserine <=> ADP + O-Phospho-L-homoserine (R01771, EC 2.7.1.39). Catalysed by homoserine kinase: MGL_3519.
O-Phospho-L-homoserine <=> L-Threonine. O-Phospho-L-homoserine + H2O <=> L-Threonine + Orthophosphate (R01466, EC 4.2.3.1). Catalysed by threonine synthase: MGL_4122.
L-Threonine <=> Glycine. L-Threonine <=> Glycine + Acetaldehyde (R00751, EC 4.1.2.48). Catalysed by threonine aldolase: MGL_1950.
L-Homoserine <=> L-Aspartate 4-semialdehyde. L-Homoserine + NAD+ <=> L-Aspartate 4-semialdehyde + NADH + H+ (R01773, EC 1.1.1.3). Catalysed by homoserine dehydrogenase: MGL_2414.
L-Homoserine <=> L-Aspartate 4-semialdehyde. L-Homoserine + NADP+ <=> L-Aspartate 4-semialdehyde + NADPH + H+ (R01775, EC 1.1.1.3). Catalysed by homoserine dehydrogenase: MGL_2414.
L-Homoserine <=> O-Succinyl-L-homoserine. Succinyl-CoA + L-Homoserine <=> CoA + O-Succinyl-L-homoserine (R01777, EC 2.3.1.46). Catalysed by homoserine O-acetyltransferase/O-succinyltransferase: MGL_2541.
4-Nitrophenyl phosphate <=> 4-Nitrophenol. 4-Nitrophenyl phosphate + H2O <=> 4-Nitrophenol + Orthophosphate (R03024, EC 3.1.3.41). Catalysed by 4-nitrophenyl phosphatase: MGL_0052.
3-Hydroxy-5-methylhex-4-enoyl-CoA <=> 5-Methyl-3-oxo-4-hexenoyl-CoA. 3-Hydroxy-5-methylhex-4-enoyl-CoA + NAD+ <=> 5-Methyl-3-oxo-4-hexenoyl-CoA + NADH + H+ (R08094, EC 1.1.1.35). Catalysed by 3-hydroxyacyl-CoA dehydrogenase: MGL_2947.
O-Phospho-L-serine <=> 3-Phosphonooxypyruvate. O-Phospho-L-serine + 2-Oxoglutarate <=> 3-Phosphonooxypyruvate + L-Glutamate (R04173, EC 2.6.1.52). Catalysed by phosphoserine aminotransferase: MGL_0061.
Chloroacetaldehyde <=> Chloroacetic acid. Chloroacetaldehyde + NAD+ + H2O <=> Chloroacetic acid + NADH + H+ (R05286, EC 1.2.1.3). Catalysed by aldehyde dehydrogenase (NAD+): MGL_1733, MGL_3017.
trans-3-Chloro-2-propene-1-ol <=> trans-3-Chloroallyl aldehyde. trans-3-Chloro-2-propene-1-ol + NAD+ <=> trans-3-Chloroallyl aldehyde + NADH + H+ (R05233, EC 1.1.1.1). Catalysed by S-(hydroxymethyl)glutathione dehydrogenase / alcohol dehydrogenase: MGL_0044.
trans-3-Chloroallyl aldehyde <=> trans-3-Chloroacrylic acid. trans-3-Chloroallyl aldehyde + H2O <=> trans-3-Chloroacrylic acid + 2 H+ (R05237, EC 1.2.1.3). Catalysed by aldehyde dehydrogenase (NAD+): MGL_1733, MGL_3017.
cis-3-Chloro-2-propene-1-ol <=> cis-3-Chloroallyl aldehyde. cis-3-Chloro-2-propene-1-ol + NAD+ <=> cis-3-Chloroallyl aldehyde + NADH + H+ (R05234, EC 1.1.1.1). Catalysed by S-(hydroxymethyl)glutathione dehydrogenase / alcohol dehydrogenase: MGL_0044.
cis-3-Chloroallyl aldehyde <=> cis-3-Chloroacrylic acid. cis-3-Chloroallyl aldehyde + H2O <=> cis-3-Chloroacrylic acid + 2 H+ (R05238, EC 1.2.1.3). Catalysed by aldehyde dehydrogenase (NAD+): MGL_1733, MGL_3017.
1-Hydroxymethylnaphthalene <=> 1-Naphthaldehyde. 1-Hydroxymethylnaphthalene + NAD+ <=> 1-Naphthaldehyde + NADH + H+ (R06917, EC 1.1.1.1). Catalysed by S-(hydroxymethyl)glutathione dehydrogenase / alcohol dehydrogenase: MGL_0044.
(2-Naphthyl)methanol <=> 2-Naphthaldehyde. (2-Naphthyl)methanol + NAD+ <=> 2-Naphthaldehyde + NADH + H+ (R06927, EC 1.1.1.1). Catalysed by S-(hydroxymethyl)glutathione dehydrogenase / alcohol dehydrogenase: MGL_0044.
2-Phenylacetamide <=> Phenylacetic acid. 2-Phenylacetamide + H2O <=> Phenylacetic acid + Ammonia (R02540, EC 3.5.1.4). Catalysed by amidase: MGL_3569.
Benzamide <=> Benzoate. Benzamide + H2O <=> Benzoate + Ammonia (R05590, EC 3.5.1.4). Catalysed by amidase: MGL_3569.
(R)-Lactate <=> Methylglyoxal. (R)-Lactate <=> Methylglyoxal + H2O (R09796, EC 4.2.1.130). Catalysed by D-lactate dehydratase: MGL_4192.

[Other genes on the map]
MGL_4016: hypothetical protein [K18107; EC 1.1.1.372]

[Modules complete in this genome]
Pentose phosphate pathway (Pentose phosphate cycle) (M00004)
Pentose phosphate pathway, oxidative phase, glucose-6P => ribulose-5P (M00006)
Pentose phosphate pathway, non-oxidative phase, fructose-6P => ribose-5P (M00007)
Assimilatory sulfate reduction, sulfate => H2S (M00176)
